Geraniol degradation in Lacticaseibacillus casei 12A
Subsystem of Lactobacillus casei 12A (Tjmoutinho/Lactobacillus), a genome-scale metabolic model of Lacticaseibacillus casei 12A. It holds 3 reactions and 1 gene.
The model file names no subsystems; reactions are grouped by the subsystem or pathway that their identifiers have in BiGG, VMH, KEGG or MetaCyc, so a group may be only a fragment of its pathway.

1. rxn07875 (rxn07875_c), EC 1.2.1.-, 1.2.1.86
   H2O + NAD + Geranial <-> NADH + 2 H+ + Geranic acid  (cytosol)
   Genes: 1051650_._8_._peg_._2066

2. rxn07876 (rxn07876_c), EC 1.2.1.-
   H2O + NAD + (R)-(+)-Citronellal <-> NADH + 2 H+ + Citronellate  (cytosol)
   Genes: 1051650_._8_._peg_._2066

3. rxn07885 (rxn07885_c), EC 1.2.1.-
   H2O + NAD + (S)-(-)-Citronellal <-> NADH + 2 H+ + Citronellate  (cytosol)
   Genes: 1051650_._8_._peg_._2066